Transport, Inner Membrane in an organism or community that the file does not name
Subsystem of ModelinRefCondition_sqdg161_c (bgoli/cbmpy-dev), a genome-scale metabolic model of an organism or community that the file does not name. It holds 23 reactions.
The model file names no subsystems; reactions are grouped by the subsystem or pathway that their identifiers have in BiGG, VMH, KEGG or MetaCyc, so a group may be only a fragment of its pathway.

reaction | equation | compartment | EC | gene rule | PMID
GLUt4pp: Na+/glutamate symport (periplasm) | L-Glutamate [periplasm] + Sodium [periplasm] → L-Glutamate [cytosol] + Sodium [cytosol] | several | - | - | -
H2tpp: hydrogen transport | H2 [periplasm] ⇌ H2 [cytosol] | several | - | - | -
MNt2pp: manganese (Mn+2) transport in via proton symport (periplasm) | H+ [periplasm] + Mn2+ [periplasm] → H+ [cytosol] + Mn2+ [cytosol] | several | - | - | -
BCT1_syn: Bicarbonate transport via ABC system (periplasm) | ATP [cytosol] + H2O [cytosol] + Bicarbonate [periplasm] → ADP [cytosol] + H+ [cytosol] + Bicarbonate [cytosol] + Phosphate [cytosol] | several | - | - | -
H2CO3_NAt_syn: Bicarbonate transport (Na/HCO3 cotransport periplasme) | Sodium [periplasm] + Bicarbonate [periplasm] → Bicarbonate [cytosol] + Sodium [cytosol] | several | - | - | -
HISabcpp: L-histidine transport via ABC system (periplasm) | ATP [cytosol] + H2O [cytosol] + L-Histidine [periplasm] → ADP [cytosol] + H+ [cytosol] + Phosphate [cytosol] + L-Histidine [cytosol] | several | 3.6.3.21 | - | -
PTRCt2pp: putrescine transport in via proton symport | H+ [periplasm] + Putrescine [periplasm] → H+ [cytosol] + Putrescine [cytosol] | several | - | - | -
PROabcpp: L-proline transport via ABC system (periplasm) | ATP [cytosol] + H2O [cytosol] + L-Proline [periplasm] → ADP [cytosol] + H+ [cytosol] + Phosphate [cytosol] + L-Proline [cytosol] | several | - | - | -
ACt2rpp: acetate reversible transport via proton symport (periplasm) | H+ [periplasm] + Acetate [periplasm] ⇌ H+ [cytosol] + Acetate [cytosol] | several | - | - | -
ALAabcpp: L-alanine transport via ABC system (periplasm) | ATP [cytosol] + H2O [cytosol] + L-Alanine [periplasm] → ADP [cytosol] + H+ [cytosol] + Phosphate [cytosol] + L-Alanine [cytosol] | several | - | - | -
GLCt2pp: D-glucose transport in via proton symport (periplasm) | H+ [periplasm] + D-Glucose [periplasm] ⇌ D-Glucose [cytosol] + H+ [cytosol] | several | - | - | -
PTRCabcpp: putrescine transport via ABC system (periplasm) | ATP [cytosol] + H2O [cytosol] + Putrescine [periplasm] → ADP [cytosol] + H+ [cytosol] + Phosphate [cytosol] + Putrescine [cytosol] | several | 3.6.3.31 | - | -
LEUabcpp: L-leucine transport via ABC system (periplasm) | ATP [cytosol] + H2O [cytosol] + L-Leucine [periplasm] → ADP [cytosol] + H+ [cytosol] + Phosphate [cytosol] + L-Leucine [cytosol] | several | - | - | -
CO2tpp: CO2 transport via diffusion ( cytosol to periplasm ) | CO2 [cytosol] → CO2 [periplasm] | several | - | - | -
ARGabcpp: L-arginine transport via ABC system (periplasm) | ATP [cytosol] + H2O [cytosol] + L-Arginine [periplasm] → ADP [cytosol] + H+ [cytosol] + Phosphate [cytosol] + L-Arginine [cytosol] | several | 3.6.3.21 | - | -
Cotpp: co transport via diffusion (periplasm to cytosol) | Carbon monoxide [periplasm] ⇌ Carbon monoxide [cytosol] | several | - | - | -
LYSabcpp: L-lysine transport via ABC system (periplasm) | ATP [cytosol] + H2O [cytosol] + L-Lysine [periplasm] → ADP [cytosol] + H+ [cytosol] + Phosphate [cytosol] + L-Lysine [cytosol] | several | 3.6.3.21 | - | -
CA2abcpp: calcium transport via ABC system (periplasm) | ATP [cytosol] + H2O [cytosol] + Calcium [periplasm] → ADP [cytosol] + H+ [cytosol] + Phosphate [cytosol] + Calcium [cytosol] | several | 3.6.3, 3.6.3.8 | - | -
NO3abcpp: Nitrate transport via ABC system (periplasm) | ATP [cytosol] + H2O [cytosol] + Nitrate [periplasm] → ADP [cytosol] + H+ [cytosol] + Phosphate [cytosol] + Nitrate [cytosol] | several | 3.6.3.26 | - | -
SPMDabcpp: spermidine transport via ABC system (periplasm) | ATP [cytosol] + H2O [cytosol] + Spermidine [periplasm] → ADP [cytosol] + H+ [cytosol] + Phosphate [cytosol] + Spermidine [cytosol] | several | 3.6.3.31 | - | -
H2Otpp: H2O transport via diffusion (periplasm) | H2O [periplasm] ⇌ H2O [cytosol] | several | - | - | -
GLNabcpp: L-glutamine transport via ABC system (periplasm) | ATP [cytosol] + H2O [cytosol] + L-Glutamine [periplasm] → ADP [cytosol] + H+ [cytosol] + Phosphate [cytosol] + L-Glutamine [cytosol] | several | 3.6.3.21 | - | -
CYNTt2pp: Cyanate transport via proton symport (periplasm) | H+ [periplasm] + Cyanate [periplasm] → H+ [cytosol] + Cyanate [cytosol] | several | - | - | -